One subsystem of EMBL GEMs Bdellovibrio bacteriovorus W, a genome-scale metabolic model of Bdellovibrio bacteriovorus W: 7 reactions and 6 genes.
The model file names no subsystems; reactions are grouped by the subsystem or pathway that their identifiers have in BiGG, VMH, KEGG or MetaCyc, so a group may be only a fragment of its pathway.

1. Histidase r, EC 4.3.1.3
   L-Histidine → Ammonium + Urocanate  (cytosol)
   Genes: WP_025308675.1

2. Urocanase, EC 4.2.1.49
   H2O + Urocanate → 4-Imidazolone-5-propanoate  (cytosol)
   Genes: WP_025308674.1

3. Imidazolonepropionase, EC 3.5.2.7
   H2O + 4-Imidazolone-5-propanoate → H+ + N-Formimidoyl-L-glutamate  (cytosol)
   Genes: WP_025308659.1

4. Formimidoylglutamase, EC 3.5.3.8
   H+ + H2O + N-Formimidoyl-L-glutamate → L-Glutamate + Formamide  (cytosol)
   Genes: WP_025308073.1

5. FORGLUIH, EC 3.5.3.13
   2 H+ + H2O + N-Formimidoyl-L-glutamate → Ammonia + N-Formyl-L-glutamate  (cytosol)

6. N-Formyl-L-glutamate amidohydrolase, EC 3.5.1.68
   H2O + N-Formyl-L-glutamate → Formate + L-Glutamate + 2 H+  (cytosol)
   Genes: WP_025307848.1

7. Phosphoribosylpyrophosphate synthetase, EC 2.7.6.1
   ATP + Alpha-D-Ribose 5-phosphate ⇌ AMP + H+ + 5-Phospho-alpha-D-ribose 1-diphosphate  (cytosol)
   Genes: WP_025308644.1

Subsystem: Histidine metabolism